Vitamin B6 metabolism in Synechococcus sp. (strain ATCC 27167 / PCC 6312)
Subsystem of Path2Models BMID000000142691, a genome-scale metabolic model of Synechococcus sp. (strain ATCC 27167 / PCC 6312). It holds 8 reactions and 5 genes.
The model assigns no subsystems; reactions are grouped by the KEGG pathway of their KEGG reaction, so a group may be only a fragment of its pathway. Arrows are two-way because the pipeline did not curate directions.

- H2O + dioxygen + pyridoxaminium(1+) ⇌ NH4(+) + hydrogen peroxide + pyridoxal in the intracellular. Pyridoxamine:oxygen oxidoreductase (deaminating) (EC 1.4.3.5), encoded by Syn6312_3204.
- H2O + pyridoxamine 5'-phosphate(1-) + dioxygen ⇌ NH4(+) + pyridoxal 5'-phosphate + hydrogen peroxide in the intracellular. Pyridoxamine-5'-phosphate:oxygen oxidoreductase (deaminating) (EC 1.4.3.5), encoded by Syn6312_3204.
- dioxygen + pyridoxine 5'-phosphate(2-) ⇌ pyridoxal 5'-phosphate + hydrogen peroxide in the intracellular. Pyridoxine 5-phosphate:oxygen oxidoreductase (EC 1.4.3.5), encoded by Syn6312_3204.
- dioxygen + pyridoxine ⇌ hydrogen peroxide + pyridoxal in the intracellular. Pyridoxine:oxygen oxidoreductase (deaminating) (EC 1.1.3.12, 1.4.3.5), encoded by Syn6312_3204.
- H(+) + pyridoxal + NADPH ⇌ pyridoxine + NADP(+) in the intracellular. Pyridoxine:NADP+ 4-oxidoreductase (EC 1.1.1.65), encoded by Syn6312_3204.
- 2 H(+) + NADH(2-) + (2S)-2-amino-3-oxo-4-(phosphonatooxy)butanoate ⇌ 4-(phosphonooxy)-L-threonine + NAD(+) in the intracellular. NAD-dependent threonine 4-phosphate dehydrogenase (EC 1.1.1.262), encoded by Syn6312_0687.
- H2O + 4-(phosphonooxy)-L-threonine ⇌ 4-hydroxy-L-threonine + phosphate in the intracellular. O-Phospho-4-hydroxy-L-threonine phospho-lyase (adding water) (EC 4.2.3.1), encoded by Syn6312_0385 or Syn6312_1017.
- H(+) + 2 H2O + pyridoxine 5'-phosphate(2-) + phosphate ⇌ 3-ammonio-2-oxopropyl phosphate(1-) + 1-deoxy-D-xylulose 5-phosphate(2-) in the intracellular. pyridoxine 5'-phosphate synthase (EC 2.6.99.2), encoded by Syn6312_2558.